Path2Models BMID000000141019: Limonene and pinene degradation
Organism: Segniliparus rotundus (strain ATCC BAA-972 / CDC 1076 / CIP 108378 / DSM 44985 / JCM 13578)
5 reactions and 10 genes.
The model assigns no subsystems; reactions are grouped by the KEGG pathway of their KEGG reaction, so a group may be only a fragment of its pathway. Arrows are two-way because the pipeline did not curate directions.

1. alpha-Pinene dehydrogenase (MNXR60106_i), EC 1.14.-.-
   H2O + Myrtenol + an oxidized electron acceptor ⇌ AH2 + dioxygen + alpha-pinene  (intracellular)
   Genes: Srot_1660 or Srot_2657

2. alpha-Pinene monooxygenase (MNXR60109_i), EC 1.14.-.-
   H2O + pinocarveol ⇌ 2 H(+) + dioxygen + alpha-pinene + 2 e(-)  (intracellular)
   Genes: Srot_1660 or Srot_2657

3. Aldehyde:NAD+ oxidoreductase (MNXR4546_i), EC 1.2.1.3
   H2O + perillyl aldehyde + NAD(+) ⇌ 2 H(+) + NADH(2-) + perillate  (intracellular)
   Genes: Srot_1892 or Srot_2059

4. trans-2-Methyl-5-isopropylhexa-2,5-dienoyl-CoA hydro-lyase (MNXR4971_i), EC 4.2.1.17
   3-Hydroxy-2,6-dimethyl-5-methylene-heptanoyl-CoA ⇌ trans-2-Methyl-5-isopropylhexa-2,5-dienoyl-CoA + H2O  (intracellular)
   Genes: Srot_0314 or Srot_1373 or Srot_2079 or Srot_2410 or Srot_2536 or Srot_2824

5. cis-2-Methyl-5-isopropylhexa-2,5-dienoyl-CoA hydro-lyase (MNXR1023_i), EC 4.2.1.17
   3-Hydroxy-2,6-dimethyl-5-methylene-heptanoyl-CoA ⇌ cis-2-Methyl-5-isopropylhexa-2,5-dienoyl-CoA + H2O  (intracellular)
   Genes: Srot_0314 or Srot_1373 or Srot_2079 or Srot_2410 or Srot_2536 or Srot_2824

Genes: Srot_1660, Srot_2657, Srot_1892, Srot_2059, Srot_0314, Srot_1373, Srot_2079, Srot_2410, Srot_2536, Srot_2824